# Lipopolysaccharide biosynthesis - Yersinia pestis Antiqua (biovar Antiqua)
KEGG pathway ypa00540
Organism: Yersinia pestis Antiqua (biovar Antiqua) (Prokaryotes > Bacteria > Enterobacteria > Yersinia)
Derived from the reference map by orthology, which does not show that the pathway is active here.
Class: Metabolism > Glycan biosynthesis and metabolism

Lipopolysaccharide (LPS) is the major component of the outer membrane of Gram-negative bacteria consisting of three domains: a hydrophobic anchor called lipid A, a non-repeating core oligosaccharide (OS) and a repetitive glycan polymer called O-antigen or O-polysaccharide (O-PS). The enzymes for the biosynthesis of lipid A are well conserved among Gram-negative bacterial species. The core OS connecting lipid A with O-antigen is divided into inner and outer parts. Five core types, K-12 and R1-R4, are identified in Escherichia coli, with the common inner part composed of Kdo (ketodeoxyoctulosonic acid) and Hep (heptose) residues and the outer part made of various sugar residues. O-antigen is the most variable part used for serotyping of pathogenic Escherichia coli, where about 170 types are known. All three domains are involved in toxicity, pathogenicity, antimicrobial resistance and other activities.

## KDO2-lipid A biosynthesis, Raetz pathway, LpxL-LpxM type (module M00060, partly present)
Step 1: UDP-N-acetyl-alpha-D-glucosamine => UDP-3-O-(3-hydroxytetradecanoyl)-N-acetylglucosamine. (3R)-3-Hydroxytetradecanoyl-[acyl-carrier protein] + UDP-N-acetyl-alpha-D-glucosamine <=> Acyl-carrier protein + UDP-3-O-(3-hydroxytetradecanoyl)-N-acetylglucosamine (R04567, EC 2.3.1.129). Catalysed by UDP-N-acetylglucosamine acyltransferase: YPA_0532.
Step 2: UDP-3-O-(3-hydroxytetradecanoyl)-N-acetylglucosamine => UDP-3-O-(3-hydroxytetradecanoyl)-D-glucosamine. UDP-3-O-(3-hydroxytetradecanoyl)-N-acetylglucosamine + H2O <=> UDP-3-O-(3-hydroxytetradecanoyl)-D-glucosamine + Acetate (R04587, EC 3.5.1.108). Catalysed by UDP-3-O-[3-hydroxymyristoyl] N-acetylglucosamine deacetylase: YPA_3540.
Step 3: UDP-3-O-(3-hydroxytetradecanoyl)-D-glucosamine => UDP-2,3-bis(3-hydroxytetradecanoyl)glucosamine. UDP-3-O-(3-hydroxytetradecanoyl)-D-glucosamine + (3R)-3-Hydroxytetradecanoyl-[acyl-carrier protein] <=> UDP-2,3-bis(3-hydroxytetradecanoyl)glucosamine + Acyl-carrier protein (R04550, EC 2.3.1.191). Catalysed by UDP-3-O-[3-hydroxymyristoyl] glucosamine N-acyltransferase: YPA_0530.
Step 4: UDP-2,3-bis(3-hydroxytetradecanoyl)glucosamine => Lipid X. UDP-2,3-bis(3-hydroxytetradecanoyl)glucosamine + H2O <=> UMP + Lipid X (R04549, EC 3.6.1.54). Catalysed by UDP-2,3-diacylglucosamine hydrolase: YPA_2570.
Step 5: UDP-2,3-bis(3-hydroxytetradecanoyl)glucosamine + Lipid X => Lipid A disaccharide. UDP-2,3-bis(3-hydroxytetradecanoyl)glucosamine + Lipid X <=> UDP + Lipid A disaccharide (R04606, EC 2.4.1.182). Catalysed by lipid-A-disaccharide synthase: YPA_0533.
Step 6: Lipid A disaccharide => 2,3,2'3'-Tetrakis(3-hydroxytetradecanoyl)-D-glucosaminyl-1,6-beta-D-glucosamine 1,4'-bisphosphate. ATP + Lipid A disaccharide <=> ADP + 2,3,2'3'-Tetrakis(3-hydroxytetradecanoyl)-D-glucosaminyl-1,6-beta-D-glucosamine 1,4'-bisphosphate (R04657, EC 2.7.1.130). Catalysed by tetraacyldisaccharide 4'-kinase: YPA_0687.
Step 7: 2,3,2'3'-Tetrakis(3-hydroxytetradecanoyl)-D-glucosaminyl-1,6-beta-D-glucosamine 1,4'-bisphosphate => 3-Deoxy-D-manno-octulosonyl-lipid IV(A). 2,3,2'3'-Tetrakis(3-hydroxytetradecanoyl)-D-glucosaminyl-1,6-beta-D-glucosamine 1,4'-bisphosphate + CMP-3-deoxy-D-manno-octulosonate <=> 3-Deoxy-D-manno-octulosonyl-lipid IV(A) + CMP (R04658, EC 2.4.99.12). Catalysed by 3-deoxy-D-manno-octulosonic-acid transferase: YPA_3487.
Step 8: 3-Deoxy-D-manno-octulosonyl-lipid IV(A) => KDO2-lipid IVA. 3-Deoxy-D-manno-octulosonyl-lipid IV(A) + CMP-3-deoxy-D-manno-octulosonate <=> KDO2-lipid IVA + CMP (R05074, EC 2.4.99.13). Catalysed by 3-deoxy-D-manno-octulosonic-acid transferase: YPA_3487.
Step 9: KDO2-lipid IVA => Lauroyl-KDO2-lipid IV(A). Reaction R05146. No gene is listed for this step.
Step 10: Lauroyl-KDO2-lipid IV(A) => KDO2-lipid A. Tetradecanoyl-[acp] + Lauroyl-KDO2-lipid IV(A) <=> KDO2-lipid A + Acyl-carrier protein (R05075, EC 2.3.1.243). Catalysed by lauroyl-Kdo2-lipid IVA myristoyltransferase: YPA_1446.

## Further reactions
- 1-Dephospho-KDO2-lipid A => 1-PEtN-KDO2-lipid A. Phosphatidylethanolamine + 1-Dephospho-KDO2-lipid A <=> Diacylglycerol + 1-PEtN-KDO2-lipid A (R12202, EC 2.7.8.43). Catalysed by lipid A ethanolaminephosphotransferase: YPA_1723.
- Undecaprenyl phosphate alpha-L-Ara4N + 2,3,2'3'-Tetrakis(3-hydroxytetradecanoyl)-D-glucosaminyl-1,6-beta-D-glucosamine 1,4'-bisphosphate => Lipid IIA. Undecaprenyl phosphate alpha-L-Ara4N + 2,3,2'3'-Tetrakis(3-hydroxytetradecanoyl)-D-glucosaminyl-1,6-beta-D-glucosamine 1,4'-bisphosphate <=> Lipid IIA + di-trans,poly-cis-Undecaprenyl phosphate (R09773, EC 2.4.2.43). Catalysed by 4-amino-4-deoxy-L-arabinose transferase: YPA_1762.
- Lipid IIA => Lipid IIB. Palmitoylphosphatidylcholine + Lipid IIA <=> 2-Acyl-sn-glycero-3-phosphocholine + Lipid IIB (R12206, EC 2.3.1.251). Catalysed by lipid IVA palmitoyltransferase: YPA_1118.
- 2,3,2'3'-Tetrakis(3-hydroxytetradecanoyl)-D-glucosaminyl-1,6-beta-D-glucosamine 1,4'-bisphosphate => Lipid IVB. Palmitoylphosphatidylcholine + 2,3,2'3'-Tetrakis(3-hydroxytetradecanoyl)-D-glucosaminyl-1,6-beta-D-glucosamine 1,4'-bisphosphate <=> 2-Acyl-sn-glycero-3-phosphocholine + Lipid IVB (R12187, EC 2.3.1.251). Catalysed by lipid IVA palmitoyltransferase: YPA_1118.
- Undecaprenyl phosphate alpha-L-Ara4N + Lipid IVB => Lipid IIB. Undecaprenyl phosphate alpha-L-Ara4N + Lipid IVB <=> Lipid IIB + di-trans,poly-cis-Undecaprenyl phosphate (R12207, EC 2.4.2.43). Catalysed by 4-amino-4-deoxy-L-arabinose transferase: YPA_1762.
- Deacyl-lipid IVA => Deacyl-lipid IVB. Palmitoylphosphatidylcholine + Deacyl-lipid IVA <=> 2-Acyl-sn-glycero-3-phosphocholine + Deacyl-lipid IVB (R12200, EC 2.3.1.251). Catalysed by lipid IVA palmitoyltransferase: YPA_1118.
- KDO2-lipid IVA => (9Z)-Hexadec-9-enoyl-KDO2-lipid IV(A). Hexadecenoyl-[acyl-carrier protein] + KDO2-lipid IVA <=> (9Z)-Hexadec-9-enoyl-KDO2-lipid IV(A) + Acyl-carrier protein (R10906, EC 2.3.1.242). Catalysed by KDO2-lipid IV(A) palmitoleoyltransferase: YPA_3645.
- (9Z)-Hexadec-9-enoyl-KDO2-lipid IV(A) => Palmitoleoyl-myristoyl-KDO2-lipid A. Tetradecanoyl-[acp] + (9Z)-Hexadec-9-enoyl-KDO2-lipid IV(A) <=> Palmitoleoyl-myristoyl-KDO2-lipid A + Acyl-carrier protein (R12197, EC 2.3.1.243). Catalysed by lauroyl-Kdo2-lipid IVA myristoyltransferase: YPA_1446.
- Undecaprenyl phosphate alpha-L-Ara4N + KDO2-lipid A => alpha-Kdo-(2->4)-alpha-Kdo-(2->6)-[4-P-L-Ara4N]-lipid A. KDO2-lipid A + Undecaprenyl phosphate alpha-L-Ara4N <=> alpha-Kdo-(2->4)-alpha-Kdo-(2->6)-[4-P-L-Ara4N]-lipid A + di-trans,poly-cis-Undecaprenyl phosphate (R09781, EC 2.4.2.43). Catalysed by 4-amino-4-deoxy-L-arabinose transferase: YPA_1762.
- KDO2-lipid A => KDO2-lipid A 1-diphosphate. di-trans,poly-cis-Undecaprenyl diphosphate + KDO2-lipid A <=> di-trans,poly-cis-Undecaprenyl phosphate + KDO2-lipid A 1-diphosphate (R11186, EC 2.7.4.29). Catalysed by Kdo2-lipid A phosphotransferase: YPA_0994.
- KDO2-lipid A => PEtN-KDO2-lipid A. Phosphatidylethanolamine + KDO2-lipid A <=> 1,2-Diacyl-sn-glycerol + PEtN-KDO2-lipid A (R11204, EC 2.7.8.42). Catalysed by KDO II ethanolaminephosphotransferase: YPA_4101.
- KDO2-lipid A => KDO2-lipid A 1-(2-aminoethyl diphosphate). Phosphatidylethanolamine + KDO2-lipid A <=> Diacylglycerol + KDO2-lipid A 1-(2-aminoethyl diphosphate) (R11555, EC 2.7.8.43). Catalysed by lipid A ethanolaminephosphotransferase: YPA_1723.
- KDO2-lipid A 1-(2-aminoethyl diphosphate) => KDO2-lipid A 1,4'-bis(2-aminoethyl diphosphate). Phosphatidylethanolamine + KDO2-lipid A 1-(2-aminoethyl diphosphate) <=> Diacylglycerol + KDO2-lipid A 1,4'-bis(2-aminoethyl diphosphate) (R11557, EC 2.7.8.43). Catalysed by lipid A ethanolaminephosphotransferase: YPA_1723.
- KDO2-lipid A => C16-KDO2-lipid A. Palmitoylphosphatidylcholine + KDO2-lipid A <=> 2-Acyl-sn-glycero-3-phosphocholine + C16-KDO2-lipid A (R12211, EC 2.3.1.251). Catalysed by lipid IVA palmitoyltransferase: YPA_1118.
- 3-Deoxy-D-manno-octulosonyl-lipid IV(A) + CMP-3-deoxy-D-manno-octulosonate <=> Di[3-deoxy-D-manno-octulosonyl]-lipid IV(A) + CMP (R06285, EC 2.4.99.13). Catalysed by 3-deoxy-D-manno-octulosonic-acid transferase: YPA_3487.

## Other genes on the map
- YPA_3486: lipopolysaccharide heptosyltransferase-1 [K02841; EC 2.4.99.23]
- YPA_3485: ADP-heptose--LPS heptosyltransferase II [K02843; EC 2.4.99.24]
- YPA_3868: putative lipopolysaccharide core biosynthesis protein [K02849; EC 2.4.99.25]
